# C5-Branched dibasic acid metabolism - Pseudonocardia sp. DSM 110487
KEGG pathway psds00660
Organism: Pseudonocardia sp. DSM 110487 (Prokaryotes > Bacteria > Actinomycetota > Pseudonocardia)
Genes are placed on KEGG's reference pathway by orthology. The organism may not use every step.
Only part of this genome's gene assignments is listed here.
Class: Metabolism > Carbohydrate metabolism

## Isoleucine biosynthesis, pyruvate => 2-oxobutanoate (module M00535, partly present)
1) Pyruvate => (R)-2-Methylmalate. Reaction R07399.
2) (R)-2-Methylmalate <=> 2-Methylmaleate. (R)-2-Methylmalate <=> 2-Methylmaleate + H2O (R03896, EC 4.2.1.35). Catalysed by 3-isopropylmalate/(R)-2-methylmalate dehydratase large subunit: leuC (K1T35_34530), leuC (K1T35_39960); 3-isopropylmalate/(R)-2-methylmalate dehydratase small subunit: leuD (K1T35_34525), leuD (K1T35_39955).
3) 2-Methylmaleate <=> D-erythro-3-Methylmalate. 2-Methylmaleate + H2O <=> D-erythro-3-Methylmalate (R03898, EC 4.2.1.35). Catalysed by 3-isopropylmalate/(R)-2-methylmalate dehydratase large subunit: leuC; 3-isopropylmalate/(R)-2-methylmalate dehydratase small subunit: leuD.
4) D-erythro-3-Methylmalate <=> 2-Oxobutanoate. 2-Oxobutanoate + CO2 + NADH + H+ <=> D-erythro-3-Methylmalate + NAD+ (R00994, EC 1.1.1.85). Catalysed by 3-isopropylmalate dehydrogenase: K1T35_40105.

## Further reactions
- Pyruvate => Parapyruvate. Parapyruvate <=> 2 Pyruvate (R00008, EC 4.1.3.17). Catalysed by 4-hydroxy-4-methyl-2-oxoglutarate aldolase: K1T35_03870, K1T35_28390, K1T35_34390, K1T35_35120, K1T35_38100.
- Pyruvate => (S)-2-Acetolactate. (S)-2-Acetolactate + CO2 <=> 2 Pyruvate (R00226, EC 2.2.1.6). Catalysed by acetolactate synthase I/II/III large subunit: K1T35_00075, K1T35_01390, K1T35_22225, K1T35_24570, K1T35_40150; acetolactate synthase I/III small subunit: ilvN (K1T35_40145).
- Itaconate <=> Itaconyl-CoA. ATP + Itaconate + CoA <=> ADP + Orthophosphate + Itaconyl-CoA (R02404, EC 6.2.1.5). Catalysed by succinyl-CoA synthetase alpha subunit: sucD (K1T35_02115), sucD (K1T35_42790); succinyl-CoA synthetase beta subunit: sucC (K1T35_02120), sucC (K1T35_42795).
- Itaconyl-CoA <=> Itaconate. Succinyl-CoA + Itaconate <=> Succinate + Itaconyl-CoA (R02407, EC 2.8.3.-). Catalysed by itaconate CoA-transferase: K1T35_17465, K1T35_20260.
- (S)-2-Methylmalate <=> (3S)-Citramalyl-CoA. Succinyl-CoA + (S)-2-Methylmalate <=> Succinate + (3S)-Citramalyl-CoA (R03154, EC 2.8.3.22). Catalysed by itaconate CoA-transferase: K1T35_17465, K1T35_20260.
